One subsystem of BiGGr 562_58214, a genome-scale metabolic model of Escherichia coli (genome 562.58214): 49 reactions and 96 genes.
The model file names no subsystems; reactions are grouped by the subsystem or pathway that their identifiers have in BiGG, VMH, KEGG or MetaCyc, so a group may be only a fragment of its pathway.

1. glycerol-3-phosphate dehydrogenase (ubiquinone-8)
   sn-glycerol 3-phosphate(2-) + ubiquinone-8 => glycerone phosphate(2-) + ubiquinol-8  (cytosol)
   Genes: (FOMECMBE_04384 and FOMECMBE_04385 and FOMECMBE_04386) or FOMECMBE_03209

2. gamma-butyrobetainyl-CoA: carnitine CoA transferase, EC 2.8.3.21
   gamma-butyrobetainyl-CoA(3-) + (R)-carnitine <=> (R)-carnitinyl-CoA(3-) + 4-(trimethylammonio)butanoate  (cytosol)
   Genes: FOMECMBE_02154

3. crotonobetainyl-CoA: carnitine CoA transferase, EC 2.8.3.21
   (R)-carnitine + (E)-4-(trimethylammonio)but-2-enoyl-CoA(3-) <=> (R)-carnitinyl-CoA(3-) + (E)-4-(trimethylammonio)but-2-enoate  (cytosol)
   Genes: FOMECMBE_02154

4. Carnityl-CoA dehydratse, EC 4.2.1.149
   (R)-carnitinyl-CoA(3-) <=> (E)-4-(trimethylammonio)but-2-enoyl-CoA(3-) + H2O  (cytosol)
   Genes: FOMECMBE_02156

5. carnitine-CoA racemase, EC 5.1.1
   (R)-carnitinyl-CoA(3-) <=> (S)-carnitinyl-CoA(3-)  (cytosol)
   Genes: FOMECMBE_02156

6. Crotonobetaine-CoA Ligase
   ATP(4-) + coenzyme A(4-) + (E)-4-(trimethylammonio)but-2-enoate => ADP(3-) + (E)-4-(trimethylammonio)but-2-enoyl-CoA(3-) + phosphate  (cytosol)
   Genes: FOMECMBE_02155

7. ATP synthase (four protons for one ATP) (periplasm), EC 3.6.3.14
   ADP(3-) [cytosol] + 4 hydron [periplasm] + phosphate [cytosol] <=> ATP(4-) [cytosol] + H2O [cytosol] + 3 hydron [cytosol]
   Genes: (FOMECMBE_02844 and FOMECMBE_02852 and FOMECMBE_02850 and FOMECMBE_02848 and FOMECMBE_02849 and FOMECMBE_02851 and FOMECMBE_02845 and FOMECMBE_02847 and FOMECMBE_02846) or (FOMECMBE_02852 and FOMECMBE_02850 and FOMECMBE_02848 and FOMECMBE_02849 and FOMECMBE_02851 and FOMECMBE_02845 and FOMECMBE_02847 and FOMECMBE_02846)

8. polyphosphate kinase
   ATP(4-) + diphosphate(3-) => ADP(3-) + triphosphate(4-)  (cytosol)
   Genes: FOMECMBE_04150

9. polyphosphate kinase
   ATP(4-) + phosphate => ADP(3-) + diphosphate(3-)  (cytosol)
   Genes: FOMECMBE_04150

10. D-Carnitine-CoA Ligase
   ATP(4-) + coenzyme A(4-) + (S)-carnitine => ADP(3-) + (S)-carnitinyl-CoA(3-) + phosphate  (cytosol)
   Genes: FOMECMBE_02155

11. Carnitine-CoA Ligase
   ATP(4-) + coenzyme A(4-) + (R)-carnitine => ADP(3-) + (R)-carnitinyl-CoA(3-) + phosphate  (cytosol)
   Genes: FOMECMBE_02153

12. NADH dehydrogenase (demethylmenaquinone-8 & 0 protons)
   2-demethylmenaquinone-8 + hydron + NADH(2-) => 2-demethylmenaquinol-8 + NAD(1-)  (cytosol)
   Genes: FOMECMBE_00917 or FOMECMBE_01076 or FOMECMBE_02146 or FOMECMBE_02871

13. Trimethylamine N-oxide reductase (demethylmenaquinol 8)
   2-demethylmenaquinol-8 + hydron + trimethylamine N-oxide => 2-demethylmenaquinone-8 + H2O + trimethylammonium  (cytosol)
   Genes: FOMECMBE_01181 and FOMECMBE_01180 and FOMECMBE_01182

14. glycerol-3-phosphate dehydrogenase (demethylmenaquinone-8), EC 1.1.99.5
   2-demethylmenaquinone-8 + sn-glycerol 3-phosphate(2-) => 2-demethylmenaquinol-8 + glycerone phosphate(2-)  (cytosol)
   Genes: FOMECMBE_04384 and FOMECMBE_04385 and FOMECMBE_04386

15. Dimethyl sulfoxide reductase (Demethylmenaquinol 8)
   2-demethylmenaquinol-8 + dimethyl sulfoxide => 2-demethylmenaquinone-8 + dimethyl sulfide + H2O  (cytosol)
   Genes: FOMECMBE_01181 and FOMECMBE_01180 and FOMECMBE_01182

16. NADPH Quinone Reductase (2-Demethylmenaquinone-8)
   2-demethylmenaquinone-8 + hydron + NADPH(4-) => 2-demethylmenaquinol-8 + NADP(3-)  (cytosol)
   Genes: FOMECMBE_03575

17. Trimethylamine N-oxide reductase (demethylmenaquinol 8) (periplasm)
   2-demethylmenaquinol-8 [cytosol] + hydron [periplasm] + trimethylamine N-oxide [periplasm] => 2-demethylmenaquinone-8 [cytosol] + H2O [periplasm] + trimethylammonium [periplasm]
   Genes: (FOMECMBE_01083 and FOMECMBE_01084) or (FOMECMBE_00243 and FOMECMBE_00242)

18. Hydrogenase (Demethylmenaquinone-8: 2 protons) (periplasm), EC 1.18.99.1
   2-demethylmenaquinone-8 [cytosol] + dihydrogen [cytosol] + 2 hydron [cytosol] => 2-demethylmenaquinol-8 [cytosol] + 2 hydron [periplasm]
   Genes: (FOMECMBE_01105 and FOMECMBE_01104 and FOMECMBE_01106) or (FOMECMBE_03602 and FOMECMBE_03599 and FOMECMBE_03600 and FOMECMBE_03601)

19. Dimethyl sulfoxide reductase (Demethylmenaquinol 8) (periplasm)
   2-demethylmenaquinol-8 [cytosol] + dimethyl sulfoxide [periplasm] => 2-demethylmenaquinone-8 [cytosol] + dimethyl sulfide [periplasm] + H2O [periplasm]
   Genes: FOMECMBE_00243 and FOMECMBE_00242

20. NADH dehydrogenase (demethylmenaquinone-8 & 3 protons) (periplasm), EC 1.6.5.3
   2-demethylmenaquinone-8 [cytosol] + 4 hydron [cytosol] + NADH(2-) [cytosol] => 2-demethylmenaquinol-8 [cytosol] + 3 hydron [periplasm] + NAD(1-) [cytosol]
   Genes: FOMECMBE_04346 and FOMECMBE_04348 and FOMECMBE_04341 and FOMECMBE_04343 and FOMECMBE_04347 and FOMECMBE_04337 and FOMECMBE_04349 and FOMECMBE_04338 and FOMECMBE_04342 and FOMECMBE_04344 and FOMECMBE_04339 and FOMECMBE_04345 and FOMECMBE_04340

21. NAD(P) transhydrogenase (periplasm), EC 1.6.1.1
   2 hydron [periplasm] + NADH(2-) [cytosol] + NADP(3-) [cytosol] => 2 hydron [cytosol] + NAD(1-) [cytosol] + NADPH(4-) [cytosol]
   Genes: FOMECMBE_00521 and FOMECMBE_00520

22. NADH dehydrogenase (menaquinone-8 & 0 protons)
   hydron + menaquinone-8 + NADH(2-) => menaquinol-8 + NAD(1-)  (cytosol)
   Genes: FOMECMBE_00917 or FOMECMBE_02871 or FOMECMBE_02146 or FOMECMBE_01076

23. Dimethyl sulfoxide reductase (Menaquinol 8)
   dimethyl sulfoxide + menaquinol-8 => dimethyl sulfide + H2O + menaquinone-8  (cytosol)
   Genes: (FOMECMBE_00534 and FOMECMBE_00533 and FOMECMBE_00535 and FOMECMBE_00536) or (FOMECMBE_01181 and FOMECMBE_01180 and FOMECMBE_01182 and FOMECMBE_04126 and FOMECMBE_04125) or (FOMECMBE_04126 and FOMECMBE_04125)

24. glycerol-3-phosphate dehydrogenase (menaquinone-8)
   sn-glycerol 3-phosphate(2-) + menaquinone-8 => glycerone phosphate(2-) + menaquinol-8  (cytosol)
   Genes: FOMECMBE_04384 and FOMECMBE_04385 and FOMECMBE_04386

25. Trimethylamine N-oxide reductase (menaquinol 8)
   hydron + menaquinol-8 + trimethylamine N-oxide => H2O + menaquinone-8 + trimethylammonium  (cytosol)
   Genes: (FOMECMBE_01181 and FOMECMBE_01180 and FOMECMBE_01182) or (FOMECMBE_00534 and FOMECMBE_00533 and FOMECMBE_00535 and FOMECMBE_00536)

26. Hydrogenase (menaquinone8: 2 protons) (periplasm)
   dihydrogen [cytosol] + 2 hydron [cytosol] + menaquinone-8 [cytosol] => 2 hydron [periplasm] + menaquinol-8 [cytosol]
   Genes: (FOMECMBE_01105 and FOMECMBE_01104 and FOMECMBE_01106) or (FOMECMBE_03602 and FOMECMBE_03599 and FOMECMBE_03600 and FOMECMBE_03601)

27. Trimethylamine N-oxide reductase (menaquinol 8) (periplasm)
   hydron [periplasm] + menaquinol-8 [cytosol] + trimethylamine N-oxide [periplasm] => H2O [periplasm] + menaquinone-8 [cytosol] + trimethylammonium [periplasm]
   Genes: (FOMECMBE_01083 and FOMECMBE_01084) or (FOMECMBE_00243 and FOMECMBE_00242)

28. L-Lactate dehydrogenase (menaquinone), EC 1.1.2.3
   (S)-lactate + menaquinone-8 => menaquinol-8 + pyruvate  (cytosol)
   Genes: (FOMECMBE_01829 and FOMECMBE_01827 and FOMECMBE_01828) or FOMECMBE_02996

29. Dimethyl sulfoxide reductase (Menaquinol 8) (periplasm)
   dimethyl sulfoxide [periplasm] + menaquinol-8 [cytosol] => dimethyl sulfide [periplasm] + H2O [periplasm] + menaquinone-8 [cytosol]
   Genes: FOMECMBE_00243 and FOMECMBE_00242

30. NADPH Quinone Reductase (Menaquinone-8)
   hydron + menaquinone-8 + NADPH(4-) => menaquinol-8 + NADP(3-)  (cytosol)
   Genes: FOMECMBE_03575

31. cytochrome oxidase bd (menaquinol-8: 2 protons) (periplasm)
   2 hydron [cytosol] + menaquinol-8 [cytosol] + 0.5 dioxygen [cytosol] => H2O [cytosol] + 2 hydron [periplasm] + menaquinone-8 [cytosol]
   Genes: FOMECMBE_01100 and FOMECMBE_01099

32. NADH dehydrogenase (menaquinone-8 & 3 protons) (periplasm), EC 1.6.5.3
   4 hydron [cytosol] + menaquinone-8 [cytosol] + NADH(2-) [cytosol] => 3 hydron [periplasm] + menaquinol-8 [cytosol] + NAD(1-) [cytosol]
   Genes: FOMECMBE_04346 and FOMECMBE_04348 and FOMECMBE_04341 and FOMECMBE_04343 and FOMECMBE_04347 and FOMECMBE_04337 and FOMECMBE_04349 and FOMECMBE_04338 and FOMECMBE_04342 and FOMECMBE_04344 and FOMECMBE_04339 and FOMECMBE_04345 and FOMECMBE_04340

33. quinol monooxygenase (menaquinol 8)
   menaquinol-8 + 2 dioxygen => 2 hydron + menaquinone-8 + 2 superoxide  (cytosol)
   Genes: FOMECMBE_03574

34. nitrite Reductase (NADH), EC 1.7.1.15, 1.7.1.4
   5 hydron + 3 NADH(2-) + nitrite => 2 H2O + 3 NAD(1-) + ammonium  (cytosol)
   Genes: FOMECMBE_03262 and FOMECMBE_03263

35. NAD transhydrogenase, EC 1.6.1.1, 1.6.1.2, 1.6.1.3
   NAD(1-) + NADPH(4-) => NADH(2-) + NADP(3-)  (cytosol)
   Genes: FOMECMBE_02630

36. NADH dehydrogenase (ubiquinone-8 )
   hydron + NADH(2-) + ubiquinone-8 => NAD(1-) + ubiquinol-8  (cytosol)
   Genes: FOMECMBE_00917 or FOMECMBE_02146 or FOMECMBE_02871 or FOMECMBE_01076

37. NADH dehydrogenase (ubiquinone-8 & 3 protons) (periplasm), EC 1.6.5.3
   4 hydron [cytosol] + NADH(2-) [cytosol] + ubiquinone-8 [cytosol] => 3 hydron [periplasm] + NAD(1-) [cytosol] + ubiquinol-8 [cytosol]
   Genes: FOMECMBE_03773

38. cytochrome oxidase bd (ubiquinol-8: 2 protons) (periplasm)
   2 hydron [cytosol] + 0.5 dioxygen [cytosol] + ubiquinol-8 [cytosol] => H2O [cytosol] + 2 hydron [periplasm] + ubiquinone-8 [cytosol]
   Genes: (FOMECMBE_01100 and FOMECMBE_01099) or (FOMECMBE_01350 and FOMECMBE_01351 and FOMECMBE_01349)

39. NADPH Quinone Reductase (Ubiquinone-8)
   hydron + NADPH(4-) + ubiquinone-8 => NADP(3-) + ubiquinol-8  (cytosol)
   Genes: FOMECMBE_03575

40. hydrogenase (ubiquinone-8: 2 protons) (periplasm)
   dihydrogen [cytosol] + 2 hydron [cytosol] + ubiquinone-8 [cytosol] => 2 hydron [periplasm] + ubiquinol-8 [cytosol]
   Genes: (FOMECMBE_01105 and FOMECMBE_01104 and FOMECMBE_01106) or (FOMECMBE_03602 and FOMECMBE_03599 and FOMECMBE_03600 and FOMECMBE_03601) or (FOMECMBE_03941 and FOMECMBE_03940 and FOMECMBE_03939 and FOMECMBE_03943 and FOMECMBE_03942 and FOMECMBE_03944)

41. cytochrome oxidase bo3 (ubiquinol-8: 4 protons) (periplasm)
   4 hydron [cytosol] + 0.5 dioxygen [cytosol] + ubiquinol-8 [cytosol] => H2O [cytosol] + 4 hydron [periplasm] + ubiquinone-8 [cytosol]
   Genes: FOMECMBE_01692 and FOMECMBE_01693 and FOMECMBE_01695 and FOMECMBE_01694

42. formate dehydrogenase (quinone-8) (periplasm)
   formate [periplasm] + 2 hydron [cytosol] + ubiquinone-8 [cytosol] => CO2 [periplasm] + hydron [periplasm] + ubiquinol-8 [cytosol]
   Genes: (FOMECMBE_02701 and FOMECMBE_02699 and FOMECMBE_02702) or (FOMECMBE_00617 and FOMECMBE_00614 and FOMECMBE_00615)

43. Formate Dehydrogenase (menaquinone-8) (periplasm)
   formate [periplasm] + 2 hydron [cytosol] + menaquinone-8 [cytosol] => CO2 [periplasm] + hydron [periplasm] + menaquinol-8 [cytosol]
   Genes: (FOMECMBE_00617 and FOMECMBE_00614 and FOMECMBE_00615) or (FOMECMBE_02701 and FOMECMBE_02699 and FOMECMBE_02702)

44. pyruvate oxidase
   H2O + pyruvate + ubiquinone-8 => acetate + CO2 + ubiquinol-8  (cytosol)
   Genes: FOMECMBE_01205

45. Glucose dehydrogenase (ubiquinone-8 as acceptor) (periplasm)
   D-glucopyranose [periplasm] + H2O [periplasm] + ubiquinone-8 [cytosol] => D-gluconate [periplasm] + hydron [periplasm] + ubiquinol-8 [cytosol]
   Genes: FOMECMBE_02072 or FOMECMBE_01245

46. L-Lactate dehydrogenase (ubiquinone), EC 1.1.2.3
   (S)-lactate + ubiquinone-8 => pyruvate + ubiquinol-8  (cytosol)
   Genes: (FOMECMBE_01827 and FOMECMBE_01829 and FOMECMBE_01828) or FOMECMBE_02996

47. D-lactate dehydrogenase
   (R)-lactate + ubiquinone-8 => pyruvate + ubiquinol-8  (cytosol)
   Genes: FOMECMBE_04489

48. quinol monooxygenase (Ubiquinol-8)
   2 dioxygen + ubiquinol-8 => 2 hydron + 2 superoxide + ubiquinone-8  (cytosol)
   Genes: FOMECMBE_03574

49. succinate dehydrogenase (irreversible)
   ubiquinone-8 + succinate(2-) => fumarate(2-) + ubiquinol-8  (cytosol)
   Genes: FOMECMBE_01371 and FOMECMBE_01370 and FOMECMBE_01369 and FOMECMBE_01368

Subsystem: Oxidative Phosphorylation